Heme synthesis in Listeria monocytogenes
Subsystem of Listeria_monocytogenes_SLCC_2540 (opencobra/cobratoolbox), a genome-scale metabolic model of Listeria monocytogenes. It holds 10 reactions and 11 genes.

- L-Glutamate 1-semialdehyde <=> 5-Amino-4-oxopentanoate in the cytosol. glutamate-1-semialdehyde aminotransferase (EC 5.4.3.8), encoded by 879089.6.peg.1768 or 879089.6.peg.1634.
- 2 5-Amino-4-oxopentanoate => 2 Water + proton + Porphobilinogen in the cytosol. porphobilinogen synthase (EC 4.2.1.24), encoded by 879089.6.peg.1635.
- Water + 4 Porphobilinogen => 4 Ammonium + Hydroxymethylbilane in the cytosol. hydroxymethylbilane synthase (EC 2.5.1.61, 4.3.1.8), encoded by 879089.6.peg.1637.
- Hydroxymethylbilane => Water + Uroporphyrinogen III in the cytosol. uroporphyrinogen-III synthase (EC 4.2.1.75), encoded by 879089.6.peg.1185 or 879089.6.peg.1636.
- 4 proton + Uroporphyrinogen III => 4 carbon dioxide + Coproporphyrinogen III in the cytosol. uroporphyrinogen decarboxylase (uroporphyrinogen III) (EC 4.1.1.37), encoded by 879089.6.peg.2309.
- 2 proton + O2 + Coproporphyrinogen III => 2 Water + 2 carbon dioxide + Protoporphyrinogen IX in the cytosol. coproporphyrinogen oxidase (O2 required) (EC 1.3.3.3), encoded by 879089.6.peg.1557.
- 3 O2 + 2 Protoporphyrinogen IX => 6 Water + 2 Protoporphyrin in the cytosol. protoporphyrin hydrolase, encoded by 879089.6.peg.883.
- Fe2+ + Protoporphyrin => 2 proton + Protoheme in the cytosol. Ferrochelatase, cytosol, encoded by 879089.6.peg.2308.
- Water + Protoheme + Farnesyl diphosphate => Diphosphate + Heme O in the cytosol. Heme O synthase (EC 2.5.1.-), encoded by 879089.6.peg.2150.
- 4 proton + UroporphyrinogenI => 4 carbon dioxide + Coproporphyrinogen I in the cytosol. uroporphyrinogen decarboxylase (uroporphyrinogen I), encoded by 879089.6.peg.2309.